Histidine metabolism in Saccharomyces cerevisiae S288C
Subsystem of Model Exported from COBRA Toolbox (hongzhonglu/yeast_GEM_multi_omics_analysis), a genome-scale metabolic model of Saccharomyces cerevisiae S288C. It holds 11 reactions and 8 genes.

1. ATP phosphoribosyltransferase (r_0225)
   ATP + PRPP => 5-phosphoribosyl-ATP + diphosphate  (cytoplasm)
   Genes: HIS1 [YER055C]

2. phosphoribosyl-ATP pyrophosphatase (r_0910)
   5-phosphoribosyl-ATP + H2O => 1-(5-phosphoribosyl)-5'-AMP + diphosphate + H+  (cytoplasm)
   Genes: HIS4 [YCL030C]

3. phosphoribosyl-AMP cyclohydrolase (r_0909)
   1-(5-phosphoribosyl)-5'-AMP + H2O => 1-(5-phospho-D-ribosyl)-5-[(5-phospho-D-ribosylamino)methylideneamino]imidazole-4-carboxamide  (cytoplasm)
   Genes: HIS4 [YCL030C]

4. 1-(5-phosphoribosyl)-5-[(5-phosphoribosylamino)methylideneamino)imidazole-4-carboxamide isomerase (r_0007)
   1-(5-phospho-D-ribosyl)-5-[(5-phospho-D-ribosylamino)methylideneamino]imidazole-4-carboxamide => 5-[(5-phospho-1-deoxy-D-ribulos-1-ylamino)methylideneamino]-1-(5-phospho-D-ribosyl)imidazole-4-carboxamide  (cytoplasm)
   Genes: HIS6 [YIL020C]

5. Imidazole-glycerol-3-phosphate synthase (r_0563)
   5-[(5-phospho-1-deoxy-D-ribulos-1-ylamino)methylideneamino]-1-(5-phospho-D-ribosyl)imidazole-4-carboxamide + L-glutamine => AICAR + D-erythro-1-(imidazol-4-yl)glycerol 3-phosphate + H+ + L-glutamate  (cytoplasm)
   Genes: HIS7 [YBR248C]

6. imidazoleglycerol-phosphate dehydratase (r_0564)
   D-erythro-1-(imidazol-4-yl)glycerol 3-phosphate => 3-(imidazol-4-yl)-2-oxopropyl dihydrogen phosphate + H2O  (cytoplasm)
   Genes: HIS3 [YOR202W]

7. histidinol-phosphate transaminase (r_0538)
   3-(imidazol-4-yl)-2-oxopropyl dihydrogen phosphate + L-glutamate => 2-oxoglutarate + L-histidinol phosphate  (cytoplasm)
   Genes: HIS5 [YIL116W]

8. histidinol-phosphatase (r_0537)
   H2O + L-histidinol phosphate => L-histidinol + phosphate  (cytoplasm)
   Genes: HIS2 [YFR025C]

9. histidinol dehydrogenase (r_0536)
   H2O + L-histidinol + 2 NAD => 3 H+ + L-histidine + 2 NADH  (cytoplasm)
   Genes: HIS4 [YCL030C]

10. raffinose invertase (r_4042)
   H2O + raffinose => D-fructose + melibiose  (cytoplasm)
   Note: model.S(612,2007) curated (PR #222)

11. Imidazole acetaldehyde:NAD+ oxidoreductase (r_4299)
   H2O + NAD + Imidazole-4-acetaldehyde <=> 2 H+ + NADH + Imidazole-4-acetate  (cytoplasm)
   Genes: HFD1 [YMR110C]
   Note: added after new annotation (PR #142) | model.S(601,3660) curated (PR #222)

Genes: HIS6, HIS1, HIS4, HIS2, HIS5, HIS7, HIS3, HFD1